TCA cycle V (2-oxoglutarate synthase) in an organism or community that the file does not name
Subsystem of Andres (Talon-Jost/SynCom), a genome-scale metabolic model of an organism or community that the file does not name. It holds 26 reactions and 13 genes.

reaction | equation | compartment | EC | gene rule | PMID
rxn00248_c0: (S)-malate:NAD+ oxidoreductase | NAD + L-Malate ⇌ H+ + NADH + Oxaloacetate | cytosol | 1.1.1.37 | - | -
rxn00256_c0: acetyl-CoA:oxaloacetate C-acetyltransferase (thioester-hydrolysing) | H2O + Acetyl-CoA + Oxaloacetate → H+ + CoA + Citrate | cytosol | 2.3.3.3, 2.3.3.16, 2.3.3.1, 4.1.3.7 | gnl_DSMZ_unitig_0_quiver_consensus_2026772_2027866 | -
rxn00973_c0: citrate hydroxymutase | Citrate ⇌ Isocitrate | cytosol | 4.2.1.3, 4.2.1.4 | gnl_DSMZ_unitig_0_quiver_consensus_2027995_2030502 | -
rxn00198_c0: Isocitrate:NADP+ oxidoreductase (decarboxylating) | NADP + Isocitrate → CO2 + 2-Oxoglutarate + NADPH | cytosol | 1.1.1.42 | gnl_DSMZ_unitig_0_quiver_consensus_4513080_4511827 or gnl_DSMZ_unitig_0_quiver_consensus_4513599_4515773 | -
rxn31312_c0: 2-oxoglutarate synthase | H+ + CO2 + Succinyl-CoA + 2 Reducedferredoxin ⇌ 2-Oxoglutarate + CoA + 2 Oxidizedferredoxin | cytosol | 1.2.7.3, 1.2.7.9 | - | -
rxn01387_c0: Isocitrate:NADP+ oxidoreductase (decarboxylating) | NADP + Isocitrate ⇌ H+ + NADPH + Oxalosuccinate | cytosol | 1.1.1.42 | gnl_DSMZ_unitig_0_quiver_consensus_4513080_4511827 or gnl_DSMZ_unitig_0_quiver_consensus_4513599_4515773 | -
rxn00199_c0: oxalosuccinate carboxy-lyase (2-oxoglutarate-forming) | H+ + Oxalosuccinate → CO2 + 2-Oxoglutarate | cytosol | 1.1.1.42 | gnl_DSMZ_unitig_0_quiver_consensus_4513080_4511827 or gnl_DSMZ_unitig_0_quiver_consensus_4513599_4515773 | -
rxn15278_c0: Isocitrate:NADP+ oxidoreductase | NADP + D-threo-Isocitric acid ⇌ H+ + NADPH + Oxalosuccinate | cytosol | 1.1.1.42 | gnl_DSMZ_unitig_0_quiver_consensus_4513080_4511827 or gnl_DSMZ_unitig_0_quiver_consensus_4513599_4515773 | -
rxn15279_c0: Isocitrate:NADP+ oxidoreductase | NADP + D-erythro-Isocitric acid ⇌ H+ + NADPH + Oxalosuccinate | cytosol | 1.1.1.42 | gnl_DSMZ_unitig_0_quiver_consensus_4513080_4511827 or gnl_DSMZ_unitig_0_quiver_consensus_4513599_4515773 | -
rxn01388_c0: isocitrate hydro-lyase (cis-aconitate-forming) | Isocitrate ⇌ H2O + cis-Aconitate | cytosol | 4.2.1.3, 4.2.1.4 | gnl_DSMZ_unitig_0_quiver_consensus_2027995_2030502 | -
rxn00974_c0: citrate hydro-lyase (cis-aconitate-forming) | Citrate ⇌ H2O + cis-Aconitate | cytosol | 4.2.1.3, 4.2.1.4 | gnl_DSMZ_unitig_0_quiver_consensus_2027995_2030502 | -
rxn15280_c0: isocitrate hydro-lyase (cis-aconitate-forming) | D-threo-Isocitric acid ⇌ H2O + cis-Aconitate | cytosol | 4.2.1.3, 4.2.1.4 | gnl_DSMZ_unitig_0_quiver_consensus_2027995_2030502 | -
rxn15281_c0: isocitrate hydro-lyase (cis-aconitate-forming) | D-erythro-Isocitric acid ⇌ H2O + cis-Aconitate | cytosol | 4.2.1.3, 4.2.1.4 | gnl_DSMZ_unitig_0_quiver_consensus_2027995_2030502 | -
rxn15171_c0: citrate hydroxymutase | Citrate ⇌ D-threo-Isocitric acid | cytosol | 4.2.1.3, 4.2.1.4 | gnl_DSMZ_unitig_0_quiver_consensus_2027995_2030502 | -
rxn15022_c0: Isocitrate:NADP+ oxidoreductase (decarboxylating) | NADP + D-threo-Isocitric acid → CO2 + 2-Oxoglutarate + NADPH | cytosol | 1.1.1.42 | gnl_DSMZ_unitig_0_quiver_consensus_4513080_4511827 or gnl_DSMZ_unitig_0_quiver_consensus_4513599_4515773 | -
rxn15172_c0: citrate hydroxymutase | Citrate ⇌ D-erythro-Isocitric acid | cytosol | 4.2.1.3, 4.2.1.4 | gnl_DSMZ_unitig_0_quiver_consensus_2027995_2030502 | -
rxn15023_c0: Isocitrate:NADP+ oxidoreductase (decarboxylating) | NADP + D-erythro-Isocitric acid → CO2 + 2-Oxoglutarate + NADPH | cytosol | 1.1.1.42 | gnl_DSMZ_unitig_0_quiver_consensus_4513080_4511827 or gnl_DSMZ_unitig_0_quiver_consensus_4513599_4515773 | -
rxn00799_c0: (S)-malate hydro-lyase (fumarate-forming) | L-Malate ⇌ H2O + Fumarate | cytosol | 4.2.1.2 | gnl_DSMZ_unitig_0_quiver_consensus_1055339_1056694 or gnl_DSMZ_unitig_0_quiver_consensus_4995186_4996556 or gnl_DSMZ_unitig_0_quiver_consensus_5563917_5565257 or gnl_DSMZ_unitig_0_quiver_consensus_6948567_6949952 | -
rxn08527_c0: fumarate reductase | Fumarate + Menaquinol 8 → Succinate + Menaquinone 8 | cytosol | 1.3.5.1 | gnl_DSMZ_unitig_0_quiver_consensus_1882516_1882881 or gnl_DSMZ_unitig_0_quiver_consensus_1882894_1884657 or gnl_DSMZ_unitig_0_quiver_consensus_1884676_1885365 | -
rxn00285_c0: Succinate:CoA ligase (ADP-forming) | ATP + CoA + Succinate ⇌ Phosphate + ADP + Succinyl-CoA | cytosol | 6.2.1.5 | gnl_DSMZ_unitig_0_quiver_consensus_1891498_1892661 and gnl_DSMZ_unitig_0_quiver_consensus_1892664_1893524 | -
rxn09272_c0: fumarate reductase complex (i.e. FRD, involved in anaerobic respiration, repressed in aerobic respiration) | Succinate + Ubiquinone-8 → Fumarate + Ubiquinol-8 | cytosol | 1.3.5.1 | gnl_DSMZ_unitig_0_quiver_consensus_1882516_1882881 or gnl_DSMZ_unitig_0_quiver_consensus_1882894_1884657 or gnl_DSMZ_unitig_0_quiver_consensus_1884676_1885365 | -
rxn08528_c0: fumarate reductase | Fumarate + 2-Demethylmenaquinol 8 → Succinate + 2-Demethylmenaquinone 8 | cytosol | 1.3.5.1 | gnl_DSMZ_unitig_0_quiver_consensus_1882516_1882881 or gnl_DSMZ_unitig_0_quiver_consensus_1882894_1884657 or gnl_DSMZ_unitig_0_quiver_consensus_1884676_1885365 | -
rxn09417_c0: Succinic dehydrogenase | Succinate + Ubiquinone-6 → Fumarate + Ubiquinol-6 | cytosol | 1.3.5.1 | gnl_DSMZ_unitig_0_quiver_consensus_1882516_1882881 or gnl_DSMZ_unitig_0_quiver_consensus_1882894_1884657 or gnl_DSMZ_unitig_0_quiver_consensus_1884676_1885365 | -
rxn13706_c0: succinate dehydrogenase (menaquinol 7:0 proton) | Fumarate [cytosol] + mql7 [extracellular space] ⇌ Succinate [cytosol] + Menaquinone 7 [extracellular space] | several | 1.3.5.1 | gnl_DSMZ_unitig_0_quiver_consensus_1882516_1882881 or gnl_DSMZ_unitig_0_quiver_consensus_1882894_1884657 or gnl_DSMZ_unitig_0_quiver_consensus_1884676_1885365 | -
rxn13707_c0: succinate dehydrogenase (methylmenaquinol 7: 0proton) | Fumarate [cytosol] + methymenaquinol 7 [extracellular space] → Succinate [cytosol] + methylmenaquinone 7 [extracellular space] | several | 1.3.5.1 | gnl_DSMZ_unitig_0_quiver_consensus_1882516_1882881 or gnl_DSMZ_unitig_0_quiver_consensus_1882894_1884657 or gnl_DSMZ_unitig_0_quiver_consensus_1884676_1885365 | -
rxn01731_c0: Itaconate:CoA ligase (ADP-forming) | H+ + ATP + CoA + Itaconate ⇌ Phosphate + ADP + Itaconyl-CoA | cytosol | 6.2.1.5 | gnl_DSMZ_unitig_0_quiver_consensus_1891498_1892661 and gnl_DSMZ_unitig_0_quiver_consensus_1892664_1893524 | -